AGORA2 Cronobacter sakazakii 696: Glycine, serine, alanine, and threonine metabolism
Organism: Cronobacter sakazakii 696
17 reactions and 34 genes.

1. aspartate kinase, irreversible
   L-aspartate + ATP → 4-Phospho-L-aspartate + ADP  (cytosol)
   Genes: (BN128_RS18040 or BN128_RS20365 or BN128_RS00250) or (WP_007766264.1 or BN128_RS20425)

2. aspartate-semialdehyde dehydrogenase, EC 1.2.1.11
   L-Aspartate 4-semialdehyde + NADP+ + phosphate ⇌ 4-Phospho-L-aspartate + H+ + NADPH  (cytosol)
   Genes: (BN128_RS18800 or WP_007871679.1) or (BN128_RS18800 or WP_007871679.1)

3. choline dehydrogenase, EC 1.1.1.-, 1.1.1.1
   Choline + NAD+ → betaine aldehyde + H+ + NADH  (cytosol)
   Genes: (WP_044593315.1 or BN128_RS08330) or (BN128_RS09320 or BN128_RS21275 or WP_007866174.1 or BN128_RS05540 or BN128_RS10645 or BN128_RS10145 or WP_007867734.1)

4. betaine-aldehyde dehydrogenase, EC 1.2.1.8
   betaine aldehyde + H2O + NAD+ → glycine betaine + 2 H+ + NADH  (cytosol)
   Genes: BN128_RS08335

5. betaine-aldehyde dehydrogenase, EC 1.2.1.8
   betaine aldehyde + H2O + NADP+ → glycine betaine + 2 H+ + NADPH  (cytosol)
   Genes: BN128_RS08335

6. homoserine dehydrogenase (NADH), EC 1.1.1.3
   L-homoserine + NAD+ ⇌ L-Aspartate 4-semialdehyde + H+ + NADH  (cytosol)
   Genes: (BN128_RS20365 or BN128_RS00250) or (BN128_RS00250 or BN128_RS20365)

7. homoserine dehydrogenase (NADPH), EC 1.1.1.3
   L-homoserine + NADP+ ⇌ L-Aspartate 4-semialdehyde + H+ + NADPH  (cytosol)
   Genes: (BN128_RS00250 or BN128_RS20365) or (BN128_RS20365 or BN128_RS00250)

8. homoserine kinase, EC 2.7.1.39
   ATP + L-homoserine → ADP + H+ + O-phosphonato-L-homoserine(2-)  (cytosol)
   Genes: BN128_RS00255 or WP_007790545.1

9. Threonine Synthase, EC 4.2.3.1
   H2O + O-phosphonato-L-homoserine(2-) → phosphate + L-threonine  (cytosol)
   Genes: thrC or BN128_RS00260

10. Threonine Aldolase, EC 4.1.2.5
   L-threonine ⇌ Acetaldehyde + Glycine  (cytosol)
   Genes: BN128_RS06165 or WP_007866412.1

11. glycine-cleavage complex, EC 1.4.4.2
   Glycine + H+ + Lipoylprotein → S-Aminomethyldihydrolipoylprotein + CO2  (cytosol)
   Genes: BN128_RS16230

12. glycine cleavage complex, EC 2.1.2.10
   S-Aminomethyldihydrolipoylprotein + 5,6,7,8-Tetrahydrofolate → Dihydrolipolprotein + 5,10-Methylenetetrahydrofolate + Ammonium  (cytosol)
   Genes: BN128_RS16240 and BN128_RS16235

13. glycine-cleavage complex, EC 1.8.1.4
   Dihydrolipolprotein + NAD+ → H+ + Lipoylprotein + NADH  (cytosol)
   Genes: (BN128_RS16235 and BN128_RS16230) or (unknown gene and BN128_RS16235 and unknown gene)

14. glycine C-acetyltransferase, EC 2.3.1.29
   Acetyl-CoA + Glycine ⇌ L-2-amino-3-oxobutanoic acid + CoA  (cytosol)
   Genes: BN128_RS07525

15. O-carbamoyl-L-serine ammonia-lyase (decarboxylating; pyruvate-forming)
   H2O + H+ + O-Carbamoyl-L-serine ⇌ CO2 + 2 Ammonium + Pyruvate  (cytosol)
   Genes: WP_004388153.1 or sdaA

16. 3-Phospho-D-glycerateNAD+ 2-oxidoreductase, EC 1.1.1.95
   3-Phospho-D-glycerate + NAD+ ⇌ 3-phosphonatooxypyruvate(3-) + H+ + NADH  (cytosol)
   Genes: BN128_RS16275 or WP_007870731.1 or BN128_RS20775 or WP_007872321.1

17. Phosphoserine Transaminase, EC 2.6.1.52
   3-phosphonatooxypyruvate(3-) + L-glutamate → 2-Oxoglutarate + O-Phospho-L-serine  (cytosol)
   Genes: BN128_RS06305

Genes: BN128_RS18800, WP_007871679.1, BN128_RS18040, BN128_RS20365, BN128_RS00250, WP_007766264.1, BN128_RS20425, BN128_RS08335, WP_044593315.1, BN128_RS08330, BN128_RS09320, BN128_RS21275, WP_007866174.1, BN128_RS05540, BN128_RS10645, BN128_RS10145, WP_007867734.1, BN128_RS16230, BN128_RS16240, BN128_RS16235, BN128_RS07525, BN128_RS00255, WP_007790545.1, WP_004388153.1, sdaA, BN128_RS16275, WP_007870731.1, BN128_RS20775, WP_007872321.1, BN128_RS06305, BN128_RS06165, WP_007866412.1, thrC, BN128_RS00260